AGORA2 Helicobacter pylori NQ315: Galactose metabolism
Organism: Helicobacter pylori NQ315
4 reactions and 8 genes.
Reactions are grouped by the subsystem they have in other AGORA2 strains.

1. 2-dehydro-3-deoxy-6-phosphogalactonate aldolase (DDPGALA), EC 4.1.2.21
   2-Dehydro-3-deoxy-D-galactonate 6-phosphate ⇌ Glyceraldehyde 3-phosphate + Pyruvate  (cytoplasm)
   Genes: WP_000850911.1 or HPNQ315_RS05900 or HPNQ315_RS00640

2. UTP-Glucose-1-Phosphate Uridylyltransferase (GALU), EC 2.7.7.9
   D-Glucose 1-phosphate + proton + UTP ⇌ Diphosphate + UDPglucose  (cytoplasm)
   Genes: WP_000591456.1 or HPNQ315_RS07090

3. UDPglucose 4-Epimerase (UDPG4E), EC 5.1.3.2
   UDPglucose ⇌ UDP-D-galactose(2-)  (cytoplasm)
   Genes: HPNQ315_RS01555 or WP_001186097.1

4. 1,4-Lactone hydroxyacylhydrolase (LHAH)
   1,4-Lactone + Water ⇌ 4-Hydroxyacid + proton  (cytoplasm)
   Genes: WP_000173953.1

Genes: WP_000850911.1, HPNQ315_RS05900, HPNQ315_RS00640, WP_000591456.1, HPNQ315_RS07090, WP_000173953.1, HPNQ315_RS01555, WP_001186097.1